Glyoxylate and dicarboxylate metabolism - Bradyrhizobium genosp. A
KEGG pathway bgea00630
Organism: Bradyrhizobium genosp. A (Prokaryotes > Bacteria > Alphaproteobacteria > Bradyrhizobium)
Derived from the reference map by orthology, which does not show that the pathway is active here.
Only part of this genome's gene assignments is listed here.
Class: Metabolism > Carbohydrate metabolism

[Glyoxylate cycle (module M00012, complete in this genome)]
Step 1: Acetyl-CoA + Oxaloacetate <=> Citrate. Reaction R00351.
Step 2: Citrate <=> cis-Aconitate. Citrate <=> cis-Aconitate + H2O (R01325, EC 4.2.1.3). Catalysed by aconitate hydratase A / 2-methylisocitrate dehydratase: acnA (ACP2YP_02220).
Step 3: cis-Aconitate <=> Isocitrate. Isocitrate <=> cis-Aconitate + H2O (R01900, EC 4.2.1.3). Catalysed by aconitate hydratase A / 2-methylisocitrate dehydratase: acnA.
Step 4: Isocitrate => Glyoxylate. Reaction R00479.
Step 5: Acetyl-CoA + Glyoxylate => (S)-Malate. Reaction R00472 or R00473 then R10612.
Step 6: (S)-Malate <=> Oxaloacetate. (S)-Malate + NAD+ <=> Oxaloacetate + NADH + H+ (R00342, EC 1.1.1.37). Catalysed by malate dehydrogenase: mdh (ACP2YP_02270).

[Further reactions]
Glycolate + Oxygen <=> Glyoxylate + Hydrogen peroxide (R00475, EC 1.1.3.15). Catalysed by glycolate dehydrogenase iron-sulfur subunit: glcF (ACP2YP_06140).
Glycine => L-Serine. 5,10-Methylenetetrahydrofolate + Glycine + H2O <=> Tetrahydrofolate + L-Serine (R00945, EC 2.1.2.1). Catalysed by glycine hydroxymethyltransferase: glyA (ACP2YP_22515).
Glycine => Ammonia. Glycine + Tetrahydrofolate + NAD+ <=> 5,10-Methylenetetrahydrofolate + Ammonia + CO2 + NADH + H+ (R01221, EC 1.4.1.27). Catalysed by glycine cleavage system P protein (glycine dehydrogenase): gcvP (ACP2YP_26480); dihydrolipoyl dehydrogenase: lpdA (ACP2YP_02305), lpdA (ACP2YP_21340); glycine cleavage system T protein (aminomethyltransferase): gcvT (ACP2YP_26470); glycine cleavage system H protein: gcvH (ACP2YP_26475).
Glyoxylate => 2-Hydroxy-3-oxopropanoate. 2 Glyoxylate <=> 2-Hydroxy-3-oxopropanoate + CO2 (R00013, EC 4.1.1.47). Catalysed by tartronate-semialdehyde synthase: gcl (ACP2YP_14695).
Formate <=> CO2. Formate + NAD+ <=> H+ + CO2 + NADH (R00519, EC 1.17.1.9). Catalysed by formate dehydrogenase major subunit: fdhF (ACP2YP_14530), ACP2YP_19980.
Oxalyl-CoA => Formyl-CoA. Oxalyl-CoA <=> Formyl-CoA + CO2 (R01908, EC 4.1.1.8). Catalysed by oxalyl-CoA decarboxylase: oxc (ACP2YP_14665).
Formyl-CoA => Oxalyl-CoA + Formate. Formyl-CoA + Oxalate <=> Formate + Oxalyl-CoA (R07290, EC 2.8.3.16). Catalysed by formyl-CoA transferase: frc (ACP2YP_14660).
Glycolate => Glyoxylate. Glycolate + Acceptor <=> Glyoxylate + Reduced acceptor (R00476, EC 1.1.99.14). Catalysed by glycolate dehydrogenase iron-sulfur subunit: glcF.
Hydroxypyruvate <=> 2-Hydroxy-3-oxopropanoate (R01394, EC 5.3.1.22). Catalysed by hydroxypyruvate isomerase: hyi (ACP2YP_14700).
4-Hydroxy-2-oxoglutarate <=> Pyruvate + Glyoxylate (R00470, EC 4.1.3.42). Catalysed by 2-dehydro-3-deoxyphosphogluconate aldolase / (4S)-4-hydroxy-2-oxoglutarate aldolase: eda (ACP2YP_17145).
N-Formylderivatives => Formate. Formamide + H2O <=> Formate + Ammonia (R00524, EC 3.5.1.49). Catalysed by formamidase: fmdA (ACP2YP_38710); formamidase: ACP2YP_28335.
N-Formylderivatives => Formate. 10-Formyltetrahydrofolate + H2O <=> Formate + Tetrahydrofolate (R00944, EC 3.5.1.10). Catalysed by formyltetrahydrofolate deformylase: purU (ACP2YP_27540), purU (ACP2YP_33950).

[Modules complete in this genome]
Glyoxylate cycle (M00012)
Glycine cleavage system (M00621)
